Ubiquinone and other terpenoid-quinone biosynthesis in Nitrosomonas europaea
Subsystem of iGC535_Chlorobenzene (abzuniga22/gem3), a genome-scale metabolic model of Nitrosomonas europaea. It holds 6 reactions and 5 genes.

reaction | equation | compartment | EC | gene rule | PMID
S-adenosylmethione:2-demthylmenaquinole methyltransferase (menaquinone 8) | 2-Demethylmenaquinol 8 + S-Adenosyl-L-methionine => S-Adenosyl-L-homocysteine + H+ + Menaquinol 8 | cytosol | 2.1.1.163 | ALW85_RS05940 | -
2C-methyl-D-erythritol 2,4 cyclodiphosphate dehydratase | 2-C-methyl-D-erythritol 2,4-cyclodiphosphate + Nicotinamide adenine dinucleotide - reduced => 1-hydroxy-2-methyl-2-(E)-butenyl 4-diphosphate + H2O + Nicotinamide adenine dinucleotide | cytosol | - | ALW85_RS00780 | -
1-hydroxy-2-methyl-2-(E)-butenyl 4-diphosphate reductase (dmpp) | H+ + 1-hydroxy-2-methyl-2-(E)-butenyl 4-diphosphate + Nicotinamide adenine dinucleotide - reduced => Dimethylallyl diphosphate + H2O + Nicotinamide adenine dinucleotide | cytosol | 1.17.1.2 | ALW85_RS03400 | -
Dimethylallyltranstransferase | Dimethylallyl diphosphate + Isopentenyl diphosphate => Geranyl diphosphate + Diphosphate | cytosol | 2.5.1.1 | ALW85_RS06025 | -
1-hydroxy-2-methyl-2-(E)-butenyl 4-diphosphate reductase (ipdp) | H+ + 1-hydroxy-2-methyl-2-(E)-butenyl 4-diphosphate + Nicotinamide adenine dinucleotide - reduced => H2O + Isopentenyl diphosphate + Nicotinamide adenine dinucleotide | cytosol | 1.17.1.2 | ALW85_RS03400 | -
Octaprenyl pyrophosphate synthase | Farnesyl diphosphate + 5 Isopentenyl diphosphate => All-trans-Octaprenyl diphosphate + 5 Diphosphate | cytosol | 2.5.1.90 | ALW85_RS09965 | -